Starch and sucrose metabolism in Arabidopsis thaliana
Subsystem of Arabidopsis (sysbiolux/ISB705MetabolicNetworkModeling), a genome-scale metabolic model of Arabidopsis thaliana. It holds 21 reactions and 48 genes.
The model file names no subsystems; reactions are grouped by the subsystem or pathway that their identifiers have in BiGG, VMH, KEGG or MetaCyc, so a group may be only a fragment of its pathway.

1. alpha,alpha-trehalose glucohydrolase (R00010_c)
   2 D-Glucose -> alpha,alpha-Trehalose + H2O  (cytoplasm)
   Genes: TRE1 [AT4G24040]

2. maltose glucohydrolase (R00028_p)
   2 alpha-D-Glucose -> Maltose + H2O  (periplasm)
   Genes: AT3G45940 or AT5G11720 or RSW3 [AT5G63840]

3. 1,4-alpha-D-Glucan:1,4-alpha-D-glucan 4-alpha-D-glycosyltransferase (R05196_p)
   Maltose -> Amylose + Glucose  (periplasm)
   Genes: DPE2 [AT2G40840] and DPE1 [AT5G64860]

4. 1,4-alpha-D-Glucan:orthophosphate alpha-D-glucosyltransferase (R02111_p)
   D-Glucose 1-phosphate + Amylose -> Orthophosphate + Starch  (periplasm)
   Genes: PHS1 [AT3G29320] or PHS2 [AT3G46970]

5. 1,4-alpha-D-Glucan maltohydrolase (R02112_p)
   Starch -> Maltose + Maltodextrin  (periplasm)
   Genes: CT-BMY [AT4G17090]

6. 1,4-alpha-D-Glucan:1,4-alpha-D-glucan (R02110_p)
   2 Amylose -> Starch  (periplasm)
   Genes: SBE2.1 [AT2G36390] and SBE2.2 [AT5G03650]

7. UDP-glucose:D-fructose 2-alpha-D-glucosyltransferase (R00806_c)
   H+ + UDP + Sucrose <-> UDP-glucose + D-Fructose  (cytoplasm)
   Genes: SUS4 [AT3G43190] or SUS1 [AT5G20830] or SUS2 [AT5G49190]

8. UDPglucose:D-glucose-6-phosphate 1-alpha-D-glucosyltransferase (R02737_c)
   UDP-glucose + alpha-D-Glucose 6-phosphate -> H+ + UDP + alpha,alpha'-Trehalose 6-phosphate  (cytoplasm)
   Genes: TPS7 [AT1G06410] or TPS2 [AT1G16980] or TPS3 [AT1G17000] or TPS1 [AT1G78580] or TPS4 [AT4G27550]

9. Trehalose-6-phosphate phosphohydrolase (R02778_c)
   H2O + alpha,alpha'-Trehalose 6-phosphate -> alpha,alpha-Trehalose + Orthophosphate  (cytoplasm)
   Genes: TPS7 [AT1G06410] or TPS2 [AT1G16980] or TPS3 [AT1G17000] or TPS1 [AT1G78580] or TPS4 [AT4G27550]

10. ATP:alpha-D-glucose-1-phosphate adenyltransferase (R00948_c)
   Diphosphate + ADP-glucose <-> ATP + D-Glucose 1-phosphate  (cytoplasm)
   Genes: APL2 [AT1G27680] and APL1 [AT5G19220] and ADG1 [AT5G48300]

11. cellobiose:phosphate alpha-D-glucosyltransferase (R00952_c)
   D-Glucose + D-Glucose 1-phosphate -> Cellobiose + Orthophosphate  (cytoplasm)
   Genes: NP_174083

12. cellobiose glucohydrolase (R00026_c)
   H2O + Cellobiose -> 2 beta-D-Glucose  (cytoplasm)
   Genes: BXL2 [AT1G02640] or (BGLU40 [AT1G26560] or BGLU15 [AT2G44450] or BGLU17 [AT2G44480] or BGLU44 [AT3G18080] or BGLU12 [AT5G42260] or BGLU13 [AT5G44640]) or (AT3G47000 or AT3G47050)

13. 1,4-(1,3;1,4)-beta-D-Glucan 4-glucanohydrolase (R02886_c)
   Cellobiose -> H2O + 2 Cellulose  (cytoplasm)

14. ATP:alpha-D-glucose-1-phosphate adenyltransferase (R00948_p)
   Diphosphate + ADP-glucose <-> ATP + D-Glucose 1-phosphate  (periplasm)
   Genes: APS2 [AT1G05610] and APL2 [AT1G27680] and APL3 [AT4G39210] and APL1 [AT5G19220] and ADG1 [AT5G48300]

15. UDP-D-glucuronate carboxy-lyase (UDP-D-xylose-forming) (R01384_c)
   CO2 + UDP-D-xylose -> H+ + UDP-glucuronate  (cytoplasm)

16. D-Glucoside glucohydrolase (R03527_c)
   H2O + D-Glucoside -> alpha-D-Glucose + ROH  (cytoplasm)
   Genes: BXL2 [AT1G02640] or (BGLU40 [AT1G26560] and BGLU15 [AT2G44450] and BGLU17 [AT2G44480] and BGLU44 [AT3G18080] and BGLU12 [AT5G42260] and BGLU13 [AT5G44640]) or (AT3G47000 and AT3G47050)

17. maltose glucohydrolase (R00028_c)
   2 alpha-D-Glucose -> H2O + Maltose  (cytoplasm)
   Genes: AT3G45940 or AT5G11720 or RSW3 [AT5G63840]

18. 1,4-alpha-D-Glucan:1,4-alpha-D-glucan 4-alpha-D-glycosyltransferase (R05196_c)
   Maltose -> Amylose + Glucose  (cytoplasm)
   Genes: DPE2 [AT2G40840] and DPE1 [AT5G64860]

19. 1-alpha-D-galactosyl-myo-inositol:raffinose galactosyltransferase (R06088_c)
   H2O + Reiniose <-> alpha-D-Glucose + beta-D-Fructose  (cytoplasm)
   Genes: RSW3 [AT5G63840]

20. ATP:D-fructose 6-phosphotransferase (R03920_c)
   2 H+ + ADP + beta-D-Fructose 6-phosphate -> ATP + beta-D-Fructose  (cytoplasm)
   Genes: AT1G06030 or AT1G66430 or (AT2G31390 and AT5G51830 and AT5G51830) or AT3G59480 or AT4G10260 or HXK3 [AT1G47840] or HXK2 [AT2G19860] or HXK1 [AT4G29130] or HKL3 [AT4G37840]

21. Sucrose 6-phosphate fructohydrolase (R03921_c)
   H2O + Sucrose-6-phosphate -> alpha-D-Glucose 6-phosphate + beta-D-Fructose  (cytoplasm)
   Genes: (ATBETAFRUCT4 [AT1G12240] and AT1G62660) or cwINV4 [AT2G36190] or ATBFRUCT1 [AT3G13790]

Genes: TRE1, BXL2, BGLU40, BGLU15, BGLU17, BGLU44, BGLU12, BGLU13, AT3G47000, AT3G47050, AT3G45940, AT5G11720, RSW3, SUS4, SUS1, SUS2, APL2, APL1, ADG1, APS2, APL3, PHS1, PHS2, TPS7, TPS2, TPS3, TPS1, TPS4, AT1G06030, AT1G66430, AT2G31390, AT5G51830, AT3G59480, AT4G10260, HXK3, HXK2, HXK1, HKL3, ATBETAFRUCT4, AT1G62660, cwINV4, ATBFRUCT1, CT-BMY, DPE2, DPE1, SBE2.1, SBE2.2, NP_174083